Nitrogen metabolism in Pseudomonas stutzeri DSM 4166
Subsystem of AGORA2 Pseudomonas stutzeri DSM 4166, a genome-scale metabolic model of Pseudomonas stutzeri DSM 4166, version 2.01. It holds 12 reactions and 11 genes.
Reactions are grouped by the subsystem they have in other AGORA2 strains.

- Cyanate + H2O => Carbamate in the cytoplasm. carbamate hydro-lyase (EC 4.2.1.104), encoded by g.3863.peg.2527.
- Carbamate + 2 H+ <=> CO2 + Ammonium in the cytoplasm. carbamate hydro-lyase (EC 4.2.1.104), encoded by g.3863.peg.2527.
- H+ + Nitrous oxide + NADH => H2O + Nitrogen + NAD+ in the cytoplasm. Nitrogen:(NAD) oxidoreductase (N2O-forming) (EC 1.7.2.4), encoded by g.3863.peg.2642.
- 16 ATP + 8 Reduced ferredoxin + 16 H2O + 2 Nitrogen => 16 ADP + 8 Oxidized ferredoxin + 2 Hydrogen + 12 H+ + 4 Ammonium + 16 phosphate in the cytoplasm. Nitrogenase (EC 1.19.6.1), encoded by g.3863.peg.606 or g.3863.peg.176 or g.3863.peg.942.
- Ferricytochrome c + H2O + Nitric oxide <=> Ferrocytochrome C + 2 H+ + Nitrite in the cytoplasm. Cytochrome cd1 nitrite reductase (EC:1.7.2.1), encoded by 996285.3.3632_47.peg or 996285.3.3634_44.peg or 996285.3.3635_43.peg.
- NADH + 2 Nitric oxide + 2 O2 => H+ + NAD+ + 2 Nitrate in the cytoplasm. nitric oxide dioxygenase (EC 1.14.12.17), encoded by 996285.3.3291_87.peg.
- H+ + NADH + Nitrate => H2O + NAD+ + Nitrite in the cytoplasm. nitrate reductase NADH (EC 1.7.1.1), encoded by 996285.3.2516_34.peg.
- H+ + NADPH + Nitrate => H2O + NADP+ + Nitrite in the cytoplasm. nitrate reductase NADPH (EC 1.7.1.3), encoded by 996285.3.2516_34.peg.
- NADPH + 2 Nitric oxide + 2 O2 => H+ + NADP+ + 2 Nitrate in the cytoplasm. nitric oxide dioxygenase (EC 1.14.12.17), encoded by 996285.3.3291_87.peg.
- H2O + 2 H+ + (-)-Ureidoglycolate => CO2 + glyoxylate + 2 Ammonium in the cytoplasm. Ureidoglycolate hydrolase (EC 3.5.3.19), encoded by g.3863.peg.2475.
- Menaquinol 8 [cytoplasm] + 2 Nitric oxide [periplasm] <=> H2O [periplasm] + Menaquinone 8 [cytoplasm] + Nitrous oxide [periplasm]. Nitrous-oxide:(acceptor) oxidoreductase (NO-forming), periplasmatic, no gene assigned.
- Menaquinone 8 [cytoplasm] + Nitrous oxide [periplasm] => H2O [periplasm] + Menaquinol 8 [cytoplasm] + Nitrogen [periplasm]. Nitrous-oxide reductase (Menaquinol), periplasmatic, no gene assigned.

Genes: g.3863.peg.2527, g.3863.peg.2642, 996285.3.3632_47.peg, 996285.3.3634_44.peg, 996285.3.3635_43.peg, g.3863.peg.606, g.3863.peg.176, g.3863.peg.942, 996285.3.3291_87.peg, 996285.3.2516_34.peg, g.3863.peg.2475